Reactions with no subsystem in Glaciecola nitratireducens (strain JCM 12485 / KCTC 12276 / FR1064) (part 5 of 6)
Subsystem of Path2Models BMID000000141730, a genome-scale metabolic model of Glaciecola nitratireducens (strain JCM 12485 / KCTC 12276 / FR1064). It holds 817 reactions and 629 genes.

546. MNXR62414_i, EC 1.2.1.3
   2 H(+) + NADH(2-) + (2-trans-6-trans)-farnesoate <-> (2E,6E)-farnesal + H2O + NAD(+)  (intracellular)

547. MNXR22555_i, EC 1.2.1.3
   H2O + D-glyceraldehyde 3-phosphate + NAD(+) <-> 2 H(+) + NADH(2-) + 3-phospho-D-glycerate  (intracellular)
   Genes: MetaCyc_GJU2_627_MONOMER

548. MNXR24001_i, EC 1.2.1.3
   H2O + NAD(+) + 3-dimethylsulfoniopropionaldehyde <-> 2 H(+) + NADH(2-) + S,S-dimethyl-beta-propiothetin  (intracellular)
   Genes: MetaCyc_GJU2_627_MONOMER

549. RXN66-479
   phytenal: C20H38O + NAD(+) + H2O <-> phytenate: C20H37O2 + NADH(2-) + 2 H(+)  (intracellular)

550. MNXR23091_i, EC 1.2.1.-
   2 H2O + L-1-piperideine-6-carboxylate + NAD(+) <-> H(+) + NADH(2-) + L-2-aminoadipate  (intracellular)
   Genes: MetaCyc_GJU2_453_MONOMER

551. MNXR64215_i, EC 1.1.1.-
   H2O + 2 NAD(+) + UDP-N-acetyl-alpha-D-mannosamine <-> 3 H(+) + 2 NADH(2-) + UDP-N-acetyl-beta-D-mannosaminouronate  (intracellular)
   Genes: MetaCyc_GJU2_2502_MONOMER

552. MNXR56888_i, EC 2.4.1.180
   H(+) + UDP + beta-D-ManNAcA-(1->4)-alpha-D-GlcNAc-1-diphospho-ditrans,octacis-undecaprenol <-> N-acetyl-D-glucosaminyldiphospho-ditrans,octacis-undecaprenol + UDP-N-acetyl-beta-D-mannosaminouronate  (intracellular)

553. UDP-N-acetyl-D-glucosamine:undecaprenyl-phosphate N-acetyl-D-glucosamine phosphotransferase, EC 2.7.8.33
   UDP-N-acetyl-alpha-D-glucosamine(2-) + ditrans,octacis-undecaprenyl phosphate <-> N-acetyl-D-glucosaminyldiphospho-ditrans,octacis-undecaprenol + UMP(2-)  (intracellular)

554. MNXR14429_i, EC 3.1.3.2, 3.6.1.29, 3.6.1.5
   H(+) + 2 H(+) + UMP(2-) + 2 phosphate <-> UTP (3-) + 2 H2O  (intracellular)

555. MNXR24870_i, EC 2.7.7.59
   diphosphate(3-) + a uridylylated PII protein <-> a PII protein + UTP (3-)  (intracellular)
   Genes: MetaCyc_GJU2_2462_MONOMER

556. MNXR37391_i, EC 2.7.8.13
   ditrans,octacis-undecaprenyl phosphate + UDP-N-acetylmuramoyl-L-alanyl-γ-D-glutamyl-L-lysyl-D-alanine <-> N-acetylmuramoyl-L-alanyl-γ-D-glutamyl-L-lysyl- D-alanyl-diphosphoundecaprenol + UMP(2-)  (intracellular)
   Genes: MetaCyc_GJU2_2699_MONOMER

557. MNXR62354_i, EC 2.4.1.227
   H(+) + N-acetylmuramoyl-L-alanyl-D-glutamyl-L-lysyl-D-alanine-diphosphoundecaprenyl-N-acetylglucosamine + UDP <-> N-acetylmuramoyl-L-alanyl-γ-D-glutamyl-L-lysyl- D-alanyl-diphosphoundecaprenol + UDP-N-acetyl-alpha-D-glucosamine(2-)  (intracellular)
   Genes: MetaCyc_GJU2_2696_MONOMER

558. MNXR62270_i, EC 2.4.1.227
   H(+) + N-acetylglucosamine--N-acetylmuramyl-(pentapeptide) pyrophosphoryl-decaprenol + UDP <-> N-acetylmuramoyl-pentapeptide-diphospho-decaprenol + UDP-N-acetyl-alpha-D-glucosamine(2-)  (intracellular)
   Genes: MetaCyc_GJU2_2696_MONOMER

559. MNXR62269_i, EC 2.7.8.-
   UDP-N-acetylmuramoyl-L-alanyl-D-glutamyl-6-carboxy-L-lysyl-D-alanyl-D-alanine + trans,octacis-decaprenyl phosphate <-> N-acetylmuramoyl-pentapeptide-diphospho-decaprenol + UMP(2-)  (intracellular)
   Genes: MetaCyc_GJU2_2699_MONOMER

560. MNXR36198_i, EC 2.7.8.13
   UDP-N-acetylmuramoyl-L-alanyl-gamma-D-glutamyl-L-lysyl-D-alanyl-D-alanine(3-) + ditrans,octacis-undecaprenyl phosphate <-> undecaprenyldiphosphonato-N-acetylmuramoyl-L-alanyl-D-gamma-glutamyl-L-lysyl-D-alanyl-D-alanine + UMP(2-)  (intracellular)
   Genes: MetaCyc_GJU2_2699_MONOMER

561. RXN-14025
   UMP(2-) + H2O <-> uridine + phosphate  (intracellular)
   Genes: MetaCyc_GJU2_633_MONOMER

562. MNXR61936_i, EC 1.3.1.76
   2 H(+) + NADH(2-) + sirohydrochlorin <-> H(+) + precorrin-2(7-) + NAD(+)  (intracellular)
   Genes: MetaCyc_GJU2_2889_MONOMER

563. RXN66-480
   phytenate: C20H37O2 + ATP + CoA <-> phytenoyl-CoA: C41H68N7O17P3S + AMP + diphosphate(3-)  (intracellular)
   Genes: MetaCyc_GJU2_688_MONOMER or MetaCyc_GJU2_2222_MONOMER

564. MNXR14612_i, EC 2.7.7.48, 2.7.7.6
   diphosphate(3-) + RNA <-> RNA + ribonucleoside triphosphate  (intracellular)
   Genes: MetaCyc_GJU2_212_MONOMER or MetaCyc_GJU2_659_MONOMER or MetaCyc_GJU2_3043_MONOMER or MetaCyc_GJU2_3044_MONOMER

565. MNXR17217_i, EC 2.7.7.56, 2.7.7.8
   RNA + ribonucleoside diphosphate <-> RNA + phosphate  (intracellular)
   Genes: MetaCyc_GJU2_3606_MONOMER or MetaCyc_GJU2_2062_MONOMER

566. MNXR61660_i, EC 3.1.27.1, 3.1.27.5
   RNA + H2O <-> a 3' phosphooligonucleotide + nucleoside 3'-phosphate  (intracellular)
   Genes: MetaCyc_GJU2_352_MONOMER or MetaCyc_GJU2_2267_MONOMER

567. NTP phosphohydrolase, EC 3.6.1.15, 3.6.4.13
   H2O + ribonucleoside triphosphate <-> 2 H(+) + ribonucleoside diphosphate + phosphate  (intracellular)
   Genes: MetaCyc_GJU2_978_MONOMER

568. MNXR38000_i, EC 2.7.7.56
   ribonucleoside diphosphate + an uncharged tRNA <-> a tRNA precursor with a short 3' extension + phosphate  (intracellular)
   Genes: MetaCyc_GJU2_3606_MONOMER

569. MNXR38002_i, EC 3.1.13.5
   a tRNA precursor with a short 3' extension <-> an uncharged tRNA + a nucleoside monophosphate  (intracellular)
   Genes: MetaCyc_GJU2_2221_MONOMER

570. MNXR24308_i, EC 3.1.26.5
   a tRNA precursor with a 5' extension <-> a single-stranded RNA + an uncharged tRNA  (intracellular)
   Genes: MetaCyc_GJU2_352_MONOMER or MetaCyc_GJU2_2267_MONOMER or MetaCyc_GJU2_3718_MONOMER

571. MNXR19663_i, EC 3.1.26.3
   RNase III mRNA processing substrate <-> RNase III processing product mRNA + 2 a single-stranded RNA  (intracellular)
   Genes: MetaCyc_GJU2_352_MONOMER or MetaCyc_GJU2_2267_MONOMER or MetaCyc_GJU2_1087_MONOMER

572. MNXR19665_i, EC 3.1.26.5
   a tRNA precursor with a 5' extension and a short 3' extension <-> a single-stranded RNA + a tRNA precursor with a short 3' extension  (intracellular)
   Genes: MetaCyc_GJU2_352_MONOMER or MetaCyc_GJU2_2267_MONOMER or MetaCyc_GJU2_3718_MONOMER

573. MNXR24323_i, EC 3.1.26.12
   RNase G degradation substrate mRNA <-> 2 a single-stranded RNA  (intracellular)
   Genes: MetaCyc_GJU2_352_MONOMER or MetaCyc_GJU2_2267_MONOMER or MetaCyc_GJU2_1722_MONOMER

574. MNXR24322_i, EC 3.1.26.12
   5S rRNA + 2 a single-stranded RNA <-> 9S rRNA  (intracellular)
   Genes: MetaCyc_GJU2_352_MONOMER or MetaCyc_GJU2_2267_MONOMER or MetaCyc_GJU2_1722_MONOMER

575. MNXR19661_i, EC 3.1.26.12
   RNase E degradation substrate mRNA <-> a single-stranded RNA  (intracellular)
   Genes: MetaCyc_GJU2_352_MONOMER or MetaCyc_GJU2_2267_MONOMER or MetaCyc_GJU2_1722_MONOMER

576. MNXR24321_i, EC 3.1.26.12
   RNase E mRNA processing substrate <-> RNase E processing product mRNA + a single-stranded RNA  (intracellular)
   Genes: MetaCyc_GJU2_352_MONOMER or MetaCyc_GJU2_2267_MONOMER or MetaCyc_GJU2_1722_MONOMER

577. MNXR61639_i, EC 3.1.13.3
   H2O + oligonucleotide <-> a nucleoside monophosphate  (intracellular)
   Genes: MetaCyc_GJU2_2972_MONOMER

578. MNXR38001_i, EC 3.1.13.5
   a tRNA precursor with a 5' extension and a short 3' extension <-> a tRNA precursor with a 5' extension + a nucleoside monophosphate  (intracellular)
   Genes: MetaCyc_GJU2_2221_MONOMER

579. MNXR37944_i, EC 3.1.13.1
   a tRNA precursor with a 5' extension and a long 3' trailer <-> a tRNA precursor with a 5' extension + a nucleoside monophosphate  (intracellular)
   Genes: MetaCyc_GJU2_643_MONOMER

580. MNXR37999_i, EC 2.7.7.56
   ribonucleoside diphosphate + a tRNA precursor with a 5' extension <-> a tRNA precursor with a 5' extension and a short 3' extension + phosphate  (intracellular)
   Genes: MetaCyc_GJU2_3606_MONOMER

581. MNXR37998_i, EC 3.1.13.1
   a tRNA precursor with a 5' extension and a long 3' trailer <-> a tRNA precursor with a 5' extension and a short 3' extension + a nucleoside monophosphate  (intracellular)
   Genes: MetaCyc_GJU2_352_MONOMER or MetaCyc_GJU2_2267_MONOMER or MetaCyc_GJU2_643_MONOMER

582. MNXR24313_i, EC 3.1.26.12
   a polycistronic tRNA precursor <-> a tRNA precursor with a 5' extension and a short 3' extension + a polycistronic tRNA precursor  (intracellular)
   Genes: MetaCyc_GJU2_352_MONOMER or MetaCyc_GJU2_2267_MONOMER or MetaCyc_GJU2_1722_MONOMER

583. MNXR24306_i, EC 3.1.26.12
   a polycistronic tRNA precursor <-> a polycistronic tRNA precursor + a tRNA precursor with a 5' extension and a long 3' trailer  (intracellular)
   Genes: MetaCyc_GJU2_352_MONOMER or MetaCyc_GJU2_2267_MONOMER or MetaCyc_GJU2_1722_MONOMER

584. MNXR61640_i, EC 3.1.13.5
   a nucleoside monophosphate + polynucleotide <-> a tRNA precursor  (intracellular)
   Genes: MetaCyc_GJU2_2221_MONOMER

585. MNXR24844_i, EC 2.7.7.72
   ATP + a tRNA precursor + 2 CTP(3-) <-> 3 diphosphate(3-) + a tRNA containing a 3' CCA end  (intracellular)
   Genes: MetaCyc_GJU2_1499_MONOMER

586. RXN66-484
   pristanate + CoA + ATP <-> pristanoyl-CoA + diphosphate(3-) + AMP  (intracellular)

587. MNXR22341_i, EC 6.2.1.3
   diphosphate(3-) + AMP + 3-[(3aS,4S,7aS)-7a-methyl-1,5-dioxo-octahydro-1H-inden-4-yl]propanoyl-CoA <-> CoA + ATP + 9,17-dioxo-1,2,3,4,10,19-hexanorandrostan-5-oate  (intracellular)
   Genes: MetaCyc_GJU2_688_MONOMER or MetaCyc_GJU2_2222_MONOMER

588. MNXR62670_i, EC 6.2.1.3
   2 H(+) + 3-oxocholest-4-en-26-oate + CoA + ATP <-> diphosphate(3-) + AMP + 3-oxocholest-4-en-26-oyl-CoA  (intracellular)
   Genes: MetaCyc_GJU2_688_MONOMER or MetaCyc_GJU2_2222_MONOMER

589. 8-oxo-dGTP diphosphohydrolase, EC 3.6.1.55
   H(+) + H2O + 8-oxo-dGTP <-> 2 H(+) + diphosphate(3-) + 8-oxo-dGMP  (intracellular)
   Genes: MetaCyc_GJU2_2687_MONOMER

590. MNXR36946_i, EC 3.6.1.19
   H2O + ribonucleoside triphosphate <-> H(+) + diphosphate(3-) + a nucleoside monophosphate  (intracellular)
   Genes: MetaCyc_GJU2_1954_MONOMER or MetaCyc_GJU2_725_MONOMER

591. MNXR37948_i, EC 3.1.11.-
   DNA <-> a nucleoside monophosphate  (intracellular)
   Genes: MetaCyc_GJU2_39_MONOMER or MetaCyc_GJU2_1979_MONOMER

592. MNXR61637_i, EC 3.1.11.6
   H2O + single-stranded DNA <-> a single-stranded oligodeoxyribonucleotide + a nucleoside monophosphate  (intracellular)
   Genes: MetaCyc_GJU2_1034_MONOMER or MetaCyc_GJU2_1113_MONOMER

593. MNXR36848_i, EC 3.1.13.1
   a nucleoside monophosphate <-> RNase II degradation substrate mRNA  (intracellular)
   Genes: MetaCyc_GJU2_352_MONOMER or MetaCyc_GJU2_2267_MONOMER or MetaCyc_GJU2_643_MONOMER

594. MNXR38004_i, EC 3.1.13.1
   a nucleoside monophosphate <-> mutated tRNA  (intracellular)
   Genes: MetaCyc_GJU2_643_MONOMER

595. 5'-ribonucleotide phosphohydrolase, EC 3.1.3.31, 3.1.3.5
   H2O + a nucleoside monophosphate <-> ribonucleoside + phosphate  (intracellular)
   Genes: MetaCyc_GJU2_633_MONOMER

596. MNXR36846_i, EC 3.1.11.2
   DNA <-> DNA + a nucleoside monophosphate  (intracellular)
   Genes: MetaCyc_GJU2_420_MONOMER

597. MNXR61634_i, EC 3.1.11.1
   H2O + DNA <-> DNA + a nucleoside monophosphate  (intracellular)
   Genes: MetaCyc_GJU2_1703_MONOMER

598. MNXR61655_i, EC 3.1.26.4
   H2O + a RNA-DNA hybrid <-> DNA + a nucleoside monophosphate  (intracellular)
   Genes: MetaCyc_GJU2_1708_MONOMER or MetaCyc_GJU2_2444_MONOMER

599. Deoxynucleoside triphosphate:DNA deoxynucleotidyltransferase, EC 2.7.7.31, 2.7.7.49, 2.7.7.7
   2'-deoxyribonucleoside triphosphate + DNA <-> diphosphate(3-) + DNA  (intracellular)
   Genes: MetaCyc_GJU2_39_MONOMER or MetaCyc_GJU2_1979_MONOMER or MetaCyc_GJU2_2176_MONOMER or MetaCyc_GJU2_2_MONOMER or MetaCyc_GJU2_15_MONOMER or MetaCyc_GJU2_38_MONOMER or MetaCyc_GJU2_82_MONOMER or MetaCyc_GJU2_773_MONOMER or MetaCyc_GJU2_846_MONOMER or MetaCyc_GJU2_1709_MONOMER or MetaCyc_GJU2_1737_MONOMER or MetaCyc_GJU2_2078_MONOMER or MetaCyc_GJU2_2443_MONOMER or MetaCyc_GJU2_2778_MONOMER or MetaCyc_GJU2_3639_MONOMER

600. MNXR61738_i, EC 3.2.2.21
   DNA + an alkylated nucleobase <-> an alkylated DNA + H2O  (intracellular)
   Genes: MetaCyc_GJU2_601_MONOMER or MetaCyc_GJU2_3341_MONOMER

601. MNXR36856_i, EC 3.1.21.3
   ATP + DNA <-> ADP + a double stranded DNA with 5'-terminal phosphate + phosphate  (intracellular)
   Genes: MetaCyc_GJU2_1596_MONOMER or MetaCyc_GJU2_1597_MONOMER

602. MNXR36914_i, EC 3.2.2.23
   DNA + 2,6-diamino-5-formamido-4-hydroxypyrimidine <-> a DNA containing ring-opened 7-methylguanine + H2O  (intracellular)
   Genes: MetaCyc_GJU2_58_MONOMER

603. MNXR20176_i, EC 6.3.4.15
   a biotinylated [BCCP monomer] + diphosphate(3-) + AMP <-> a [biotin-carboxyl-carrier protein monomer] + ATP + biotin  (intracellular)
   Genes: MetaCyc_GJU2_671_MONOMER

604. MNXR3900_i, EC 3.6.1.-
   H2O + dATP <-> H(+) + diphosphate(3-) + dAMP  (intracellular)
   Genes: MetaCyc_GJU2_1232_MONOMER

605. MNXR64146_i, EC 6.2.1.-
   diphosphate(3-) + AMP + a (R)-2-hydroxy straight chain 2,3,4-saturated fatty acyl CoA <-> CoA + ATP + a (R)-2-hydroxy straight chain 2,3,4-saturated fatty acid  (intracellular)

606. MNXR62071_i, EC 2.7.7.19
   ATP + messenger RNA <-> diphosphate(3-) + messenger RNA  (intracellular)
   Genes: MetaCyc_GJU2_521_MONOMER

607. diphosphate phosphohydrolase, EC 3.6.1.1
   H(+) + 2 phosphate <-> diphosphate(3-) + H2O  (intracellular)
   Genes: MetaCyc_GJU2_318_MONOMER

608. MNXR20434_i, EC 2.7.7.42
   ATP + a glutamine synthase <-> diphosphate(3-) + adenylyl-glutamine synthase  (intracellular)
   Genes: MetaCyc_GJU2_2576_MONOMER

609. MNXR9934_i, EC 3.5.4.25, 3.6.1.-, 3.6.1.19, 3.6.1.55, 3.6.1.56
   H2O + 8-oxo-GTP <-> H(+) + diphosphate(3-) + 8-oxo-GMP  (intracellular)

610. MNXR63932_i, EC 2.7.7.41
   H(+) + a 1,2-diacylglycerol-3-phosphate + CTP(3-) <-> diphosphate(3-) + a CDP-2,3,4-saturated-diacylglycerol  (intracellular)
   Genes: MetaCyc_GJU2_2452_MONOMER

611. CTP:N-acylneuraminate cytidylyltransferase, EC 2.7.7.43
   diphosphate(3-) + CMP-N-acyl-beta-neuraminate <-> N-acylneuraminate + CTP(3-)  (intracellular)
   Genes: MetaCyc_GJU2_2373_MONOMER or MetaCyc_GJU2_2391_MONOMER

612. MNXR9881_i, EC 3.6.1.5
   2 H2O + CTP(3-) <-> H(+) + 2 H(+) + CMP + 2 phosphate  (intracellular)

613. MNXR63849_i, EC 2.7.7.43
   H(+) + diphosphate(3-) + CMP-N-acetyl-beta-neuraminate <-> CTP(3-) + N-acetylneuraminate  (intracellular)
   Genes: MetaCyc_GJU2_2373_MONOMER or MetaCyc_GJU2_2391_MONOMER

614. MNXR63945_i, EC 3.1.7.2
   H(+) + diphosphate(3-) + GTP <-> H(+) + guanosine 3'-diphosphate 5'-triphosphate + H2O  (intracellular)
   Genes: MetaCyc_GJU2_213_MONOMER

615. MNXR63196_i, EC 6.3.4.19
   2 H(+) + diphosphate(3-) + AMP + a [tRNAIle2]-2-lysidine34 <-> a [tRNAIle2]-cytidine34 + ATP + L-lysinium(1+)  (intracellular)
   Genes: MetaCyc_GJU2_2441_MONOMER

616. MNXR24218_i, EC 5.4.3.-
   L-lysinium(1+) <-> (R)-β-lysine  (intracellular)
   Genes: MetaCyc_GJU2_2876_MONOMER

617. GTP:GTP guanylyltransferase, EC 2.7.7.65
   2 diphosphate(3-) + c-di-GMP(2-) <-> 2 GTP  (intracellular)
   Genes: MetaCyc_GJU2_124_MONOMER or MetaCyc_GJU2_161_MONOMER or MetaCyc_GJU2_190_MONOMER or MetaCyc_GJU2_223_MONOMER or MetaCyc_GJU2_228_MONOMER or MetaCyc_GJU2_466_MONOMER or MetaCyc_GJU2_493_MONOMER or MetaCyc_GJU2_514_MONOMER or MetaCyc_GJU2_515_MONOMER or MetaCyc_GJU2_557_MONOMER or MetaCyc_GJU2_632_MONOMER or MetaCyc_GJU2_710_MONOMER or MetaCyc_GJU2_808_MONOMER or MetaCyc_GJU2_809_MONOMER or MetaCyc_GJU2_920_MONOMER or MetaCyc_GJU2_922_MONOMER or MetaCyc_GJU2_925_MONOMER or MetaCyc_GJU2_1015_MONOMER or MetaCyc_GJU2_1339_MONOMER or MetaCyc_GJU2_1413_MONOMER or MetaCyc_GJU2_1543_MONOMER or MetaCyc_GJU2_1649_MONOMER or MetaCyc_GJU2_1685_MONOMER or MetaCyc_GJU2_2046_MONOMER or MetaCyc_GJU2_2351_MONOMER or MetaCyc_GJU2_2440_MONOMER or MetaCyc_GJU2_2475_MONOMER or MetaCyc_GJU2_2581_MONOMER or MetaCyc_GJU2_2636_MONOMER or MetaCyc_GJU2_2740_MONOMER or MetaCyc_GJU2_2799_MONOMER or MetaCyc_GJU2_2939_MONOMER or MetaCyc_GJU2_3137_MONOMER or MetaCyc_GJU2_3202_MONOMER or MetaCyc_GJU2_3246_MONOMER or MetaCyc_GJU2_3294_MONOMER or MetaCyc_GJU2_3295_MONOMER or MetaCyc_GJU2_3338_MONOMER or MetaCyc_GJU2_3344_MONOMER or MetaCyc_GJU2_3405_MONOMER or MetaCyc_GJU2_3438_MONOMER or MetaCyc_GJU2_3478_MONOMER or MetaCyc_GJU2_3496_MONOMER or MetaCyc_GJU2_3543_MONOMER

618. MNXR63935_i, EC 2.5.1.75
   Dimethylallyl diphosphate + polynucleotide <-> diphosphate(3-) + a tRNA containing N6-dimethylallyladenosine  (intracellular)
   Genes: MetaCyc_GJU2_3142_MONOMER

619. MNXR55347_i, EC 6.2.1.3
   diphosphate(3-) + AMP + α-linolenoyl-CoA <-> CoA + ATP + alpha-linolenate  (intracellular)
   Genes: MetaCyc_GJU2_688_MONOMER or MetaCyc_GJU2_2222_MONOMER

620. 2'-Deoxyribonucleoside diphosphate:oxidized-thioredoxin 2'-oxidoreductase, EC 1.17.4.1
   thioredoxin + ribonucleoside diphosphate <-> thioredoxin disulfide + H2O + 2'-deoxyribonucleoside diphosphate  (intracellular)
   Genes: MetaCyc_GJU2_1772_MONOMER or MetaCyc_GJU2_1773_MONOMER

621. MNXR63596_i, EC 1.8.4.11
   thioredoxin + a protein-L-methionine-(S)-S-oxide <-> thioredoxin disulfide + H2O + L-methionine zwitterion  (intracellular)
   Genes: MetaCyc_GJU2_87_MONOMER or MetaCyc_GJU2_794_MONOMER

622. MNXR64198_i
   thioredoxin <-> thioredoxin disulfide + 2 e(-)  (intracellular)

623. ATP:nucleoside-diphosphate phosphotransferase, EC 2.7.4.6
   H(+) + ATP + ribonucleoside diphosphate <-> ribonucleoside triphosphate + ADP  (intracellular)
   Genes: MetaCyc_GJU2_1020_MONOMER

624. RXN-13908
   10-formyltetrahydrofolate-4a-carbinolamine: C20H21N7O8 <-> q-10-formyldihydrofolate: C20H19N7O7 + H2O  (intracellular)
   Genes: MetaCyc_GJU2_1577_MONOMER

625. MNXR63160_i, EC 3.4.11.2
   H2O + 4-hydroxy-2-nonenal-[Cys-Gly] conjugate <-> glycine + 4-hydroxy-2-nonenal-[L-Cys] conjugate  (intracellular)
   Genes: MetaCyc_GJU2_1887_MONOMER

626. MNXR36124_i, EC 3.4.11.2
   S-alkyl-L-cysteine + glycine <-> a [Cys-Gly]-S-conjugate + H2O  (intracellular)
   Genes: MetaCyc_GJU2_1887_MONOMER

627. MNXR64189_i, EC 1.3.5.1
   succinate(2-) + L-glutamine residue <-> an ubiquinol + fumarate(2-)  (intracellular)
   Genes: MetaCyc_GJU2_2031_MONOMER

628. MNXR37072_i, EC 4.4.1.-
   H2O + cystine zwitterion <-> NH4(+) + pyruvate + 3-disulfanyl-L-alanine zwitterion  (intracellular)
   Genes: MetaCyc_GJU2_2090_MONOMER

629. MNXR37222_i, EC 2.5.1.61
   4 H(+) + H2O + 4 porphobilinogen(1-) <-> 4 H(+) + 4 NH4(+) + hydroxymethylbilane  (intracellular)
   Genes: MetaCyc_GJU2_208_MONOMER

630. MNXR32575_i, EC 4.2.1.75
   H2O + uroporphyrinogen III(8-) <-> hydroxymethylbilane  (intracellular)
   Genes: MetaCyc_GJU2_206_MONOMER

631. MNXR61902_i, EC 3.5.1.44
   H2O + a [protein]-L-glutamine <-> NH4(+) + peptidyl-glutamate  (intracellular)
   Genes: MetaCyc_GJU2_1659_MONOMER

632. MNXR61515_i, EC 2.3.2.13
   an alkylamine + a [protein]-L-glutamine <-> NH4(+) + a protein-N5-alkylglutamine  (intracellular)
   Genes: MetaCyc_GJU2_1625_MONOMER or MetaCyc_GJU2_3232_MONOMER

633. MNXR49349_i, EC 3.5.3.15
   H2O + a [protein]-L-arginine <-> NH4(+) + a [protein]-L-citrulline  (intracellular)
   Genes: MetaCyc_GJU2_3075_MONOMER

634. MNXR22557_i
   pyruvate + hydroxylamine <-> H2O + pyruvate oxime  (intracellular)

635. MNXR49244_i, EC 1.1.5.-
   pyruvate + an electron-transfer-related quinol <-> an electron-transfer-related quinone + (R)-lactate  (intracellular)
   Genes: MetaCyc_GJU2_1539_MONOMER

636. MNXR5103_i, EC 2.7.1.89
   H(+) + thiamine(1+) monophosphate(2-) + ADP <-> ATP + thiamine(1+)  (intracellular)

637. MNXR35271_i, EC 2.1.1.64
   H(+) + S-adenosyl-L-homocysteine + ubiquinol-9 <-> S-adenosyl-L-methionine + 3-demethylubiquinol-9  (intracellular)
   Genes: MetaCyc_GJU2_1774_MONOMER or MetaCyc_GJU2_3129_MONOMER

638. R02961, EC 2.1.1.72
   H(+) + DNA-6-Methyl-Amino-Purines + S-adenosyl-L-homocysteine <-> DNA-Adenines + S-adenosyl-L-methionine  (intracellular)
   Genes: MetaCyc_GJU2_467_MONOMER or MetaCyc_GJU2_1595_MONOMER or MetaCyc_GJU2_2274_MONOMER

639. MNXR57390_i, EC 2.1.1.176
   H(+) + 5-methylcytosine967 in 16S rRNA + S-adenosyl-L-homocysteine <-> cytosine967 in 16S rRNA + S-adenosyl-L-methionine  (intracellular)
   Genes: MetaCyc_GJU2_19_MONOMER

640. MNXR23718_i, EC 2.1.1.64
   H(+) + ubiquinol-7 + S-adenosyl-L-homocysteine <-> S-adenosyl-L-methionine + 3-demethylubiquinol-7  (intracellular)
   Genes: MetaCyc_GJU2_1774_MONOMER or MetaCyc_GJU2_3129_MONOMER

641. MNXR1632_i, EC 2.1.1.64
   H(+) + S-adenosyl-L-homocysteine + ubiquinol-8 <-> S-adenosyl-L-methionine + 3-demethylubiquinol-8  (intracellular)

642. MNXR13760_i, EC 2.1.1.64
   H(+) + S-adenosyl-L-homocysteine + ubiquinol-6 <-> S-adenosyl-L-methionine + 3-demethylubiquinol-6  (intracellular)
   Genes: MetaCyc_GJU2_1774_MONOMER or MetaCyc_GJU2_3129_MONOMER

643. MNXR23725_i, EC 2.1.1.64
   H(+) + S-adenosyl-L-homocysteine + ubiquinol-10 <-> S-adenosyl-L-methionine + 3-demethylubiquinol-10  (intracellular)

644. MNXR22483_i, EC 2.4.1.25
   a long-linear glucan + alpha-D-glucose <-> a short glucan  (intracellular)
   Genes: MetaCyc_GJU2_2104_MONOMER

645. MNXR22480_i, EC 3.2.1.1
   H2O + a long-linear glucan <-> a short glucan  (intracellular)
   Genes: MetaCyc_GJU2_1151_MONOMER or MetaCyc_GJU2_1366_MONOMER or MetaCyc_GJU2_3070_MONOMER or MetaCyc_GJU2_2015_MONOMER

646. MNXR63373_i, EC 2.4.1.18
   alpha-D-glucose <-> starch  (intracellular)
   Genes: MetaCyc_GJU2_2103_MONOMER

647. MNXR22478_i, EC 3.2.1.1
   starch + H2O <-> a large-branched glucan  (intracellular)
   Genes: MetaCyc_GJU2_1151_MONOMER or MetaCyc_GJU2_1366_MONOMER or MetaCyc_GJU2_3070_MONOMER or MetaCyc_GJU2_2015_MONOMER

648. MNXR22479_i, EC 3.2.1.41
   a large-branched glucan + H2O <-> a long-linear glucan  (intracellular)
   Genes: MetaCyc_GJU2_2024_MONOMER

649. MNXR37629_i, EC 2.4.1.1
   a long-linear glucan + phosphate <-> a long-linear glucan + alpha-D-glucose 1-phosphate(2-)  (intracellular)
   Genes: MetaCyc_GJU2_1629_MONOMER

650. MNXR37313_i
   beta-D-glucose 1-phosphate(2-) <-> alpha-D-glucose 1-phosphate(2-)  (intracellular)

651. D-Glucose-1-phosphate phosphohydrolase, EC 3.1.3.10
   H2O + alpha-D-glucose 1-phosphate(2-) <-> D-glucopyranose + phosphate  (intracellular)

652. MNXR62592_i, EC 2.4.1.25
   alpha-maltotriose + glucan <-> D-glucopyranose + glucan  (intracellular)
   Genes: MetaCyc_GJU2_2104_MONOMER

653. MNXR37145_i, EC 2.4.1.1
   alpha-maltotetraose + alpha-D-glucose 1-phosphate(2-) <-> glycogen + phosphate  (intracellular)
   Genes: MetaCyc_GJU2_1629_MONOMER

654. MNXR22897_i, EC 2.4.1.18
   glycogen <-> a glucosylated glycogenin  (intracellular)
   Genes: MetaCyc_GJU2_2103_MONOMER

655. MNXR61970_i, EC 2.4.1.18
   alpha-D-glucose <-> glycogen  (intracellular)
   Genes: MetaCyc_GJU2_2103_MONOMER

656. MNXR61973_i, EC 2.4.1.1
   limit dextrin + alpha-D-glucose 1-phosphate(2-) <-> glycogen + phosphate  (intracellular)
   Genes: MetaCyc_GJU2_1629_MONOMER

657. MNXR37839_i, EC 2.4.1.1
   alpha-D-glucose 1-phosphate(2-) <-> a debranched limit dextrin + phosphate  (intracellular)
   Genes: MetaCyc_GJU2_1629_MONOMER

658. MNXR19762_i, EC 3.2.1.33
   beta-D-glucose + a debranched limit dextrin <-> a limit dextrin with short branches + H2O  (intracellular)

659. MNXR63669_i, EC 2.4.1.25
   limit dextrin <-> a limit dextrin with short branches  (intracellular)
   Genes: MetaCyc_GJU2_2104_MONOMER

660. MNXR63884_i, EC 3.2.1.33
   H2O + limit dextrin <-> alpha-maltotetraose + a debranched limit dextrin  (intracellular)
   Genes: MetaCyc_GJU2_2102_MONOMER

661. MNXR39737_i, EC 2.4.1.1
   alpha-maltotriose + alpha-D-glucose 1-phosphate(2-) <-> alpha-maltotetraose + phosphate  (intracellular)
   Genes: MetaCyc_GJU2_1629_MONOMER

662. MNXR37560_i, EC 2.4.1.1
   a linear malto-oligosaccharide + phosphate <-> a linear malto-oligosaccharide + alpha-D-glucose 1-phosphate(2-)  (intracellular)
   Genes: MetaCyc_GJU2_1629_MONOMER

663. MNXR63885_i, EC 2.4.1.1
   phosphate + alpha-D-glucose <-> alpha-D-glucose 1-phosphate(2-) + alpha-D-glucose  (intracellular)
   Genes: MetaCyc_GJU2_1629_MONOMER

664. MNXR61869_i, EC 3.2.1.1
   H2O + alpha-D-glucose <-> alpha-maltopentaose + alpha-D-glucose  (intracellular)
   Genes: MetaCyc_GJU2_1151_MONOMER or MetaCyc_GJU2_1366_MONOMER or MetaCyc_GJU2_3070_MONOMER or MetaCyc_GJU2_2015_MONOMER

665. MNXR61734_i, EC 3.2.1.1, 3.2.1.98
   H2O + alpha-D-glucose <-> alpha-maltohexaose + alpha-D-glucose  (intracellular)
   Genes: MetaCyc_GJU2_1151_MONOMER or MetaCyc_GJU2_1366_MONOMER or MetaCyc_GJU2_3070_MONOMER or MetaCyc_GJU2_2015_MONOMER

666. MNXR62020_i, EC 3.2.1.20
   H2O + alpha-D-glucose <-> alpha-D-glucose + alpha-D-glucose  (intracellular)
   Genes: MetaCyc_GJU2_2014_MONOMER

667. MNXR14493_i, EC 3.2.1.107, 3.2.1.20, 3.2.1.22, 3.2.1.48, 3.2.1.84
   H2O + alpha-maltose <-> 2 alpha-D-glucose  (intracellular)
   Genes: MetaCyc_GJU2_2014_MONOMER

668. MNXR61972_i, EC 2.4.1.21
   ADP + alpha-D-glucose <-> ADP-D-glucose + alpha-D-glucose  (intracellular)
   Genes: MetaCyc_GJU2_3197_MONOMER

669. MNXR59098_i, EC 3.2.1.135, 3.2.1.41, 3.2.1.54
   H2O + pullulans <-> alpha-maltotriose  (intracellular)
   Genes: MetaCyc_GJU2_2024_MONOMER

670. 3-Ketolactose galactohydrolase, EC 3.2.1.23
   H2O + 3'-ketolactose <-> beta-D-glucose + 3-keto-beta-D-galactose  (intracellular)
   Genes: MetaCyc_GJU2_226_MONOMER

671. MNXR63104_i, EC 3.2.1.21
   H2O + neolinustatin <-> beta-D-glucose + lotaustralin  (intracellular)
   Genes: MetaCyc_GJU2_3217_MONOMER

672. MNXR49061_i, EC 3.2.1.21
   beta-D-glucose + a non glucosylated glucose acceptor <-> beta-D-glucoside + H2O  (intracellular)
   Genes: MetaCyc_GJU2_3217_MONOMER

673. cellobiose glucohydrolase, EC 3.2.1.108, 3.2.1.21, 3.2.1.74
   2 beta-D-glucose <-> beta-cellobiose + H2O  (intracellular)
   Genes: MetaCyc_GJU2_3217_MONOMER

674. MNXR63103_i, EC 3.2.1.21
   H2O + linustatin <-> beta-D-glucose + linamarin  (intracellular)
   Genes: MetaCyc_GJU2_3217_MONOMER

675. MNXR23025_i, EC 3.2.1.21
   H2O + cis-beta-D-glucosyl-2-hydroxycinnamate <-> beta-D-glucose + cis-2-coumarate  (intracellular)
   Genes: MetaCyc_GJU2_3217_MONOMER

676. MNXR63102_i, EC 3.2.1.21
   H2O + (R)-4-hydroxymandelonitrile beta-D-glucoside <-> beta-D-glucose + hydrogen cyanide + 4-hydroxybenzaldehyde  (intracellular)
   Genes: MetaCyc_GJU2_3217_MONOMER

677. Hg:NADP+ oxidoreductase, EC 1.16.1.1
   H(+) + mercury(0) + NADP(+) <-> Hg(2+) + NADPH  (intracellular)
   Genes: MetaCyc_GJU2_94_MONOMER

678. MNXR20754_i, EC 4.99.1.2
   H(+) + phenylmercury acetate <-> Hg(2+) + benzene + acetate  (intracellular)

679. O3-Acetyl-L-serine acetate-lyase (adding hydrogen sulfide), EC 2.5.1.47
   2 H(+) + acetate + L-selenocysteine zwitterion <-> H(+) + O-acetyl-L-serine zwitterion + hydrogen selenide  (intracellular)
   Genes: MetaCyc_GJU2_1906_MONOMER

680. MNXR24381_i, EC 1.3.1.-
   a (1'-hydroxy-3',5'-dioxo-2'-(3''-oxobutanoyl)cyclohexyl)-3,5-dioxohexanethioate-[PKS-acp] + NADPH <-> a (1',5'-dihydroxy-3'-oxo-2'-(3''-oxobutanoyl)cyclohexyl)-3,5-dioxohexanethioate-[PKS-acp] + NADP(+)  (intracellular)
   Genes: MetaCyc_GJU2_3069_MONOMER

681. RXN3O-5304
   a stearoyl-[acp] + CoA <-> stearoyl-CoA(4-) + holo-[acyl-carrier protein]  (intracellular)
   Genes: MetaCyc_GJU2_112_MONOMER

682. MNXR22144_i, EC 3.1.1.32
   H2O + 1-palmitoyl-2-linoleoyl-phosphatidylcholine <-> H(+) + palmitate + 2-18:2(9Z,12Z)-lysophosphatidylcholine  (intracellular)